Phenylpropanoid biosynthesis in Agrobacterium tumefaciens (strain C58 / ATCC 33970)
Subsystem of Path2Models BMID000000140765, a genome-scale metabolic model of Agrobacterium tumefaciens (strain C58 / ATCC 33970). It holds 4 reactions and 2 genes.
The model assigns no subsystems; reactions are grouped by the KEGG pathway of their KEGG reaction, so a group may be only a fragment of its pathway. Arrows are two-way because the pipeline did not curate directions.

reaction | equation | compartment | EC | gene rule | PMID
MNXR15520_i: Donor:hydrogen-peroxide oxidoreductase | 4-hydroxycinnamyl alcohol ⇌ p-hydroxyphenyl lignin | intracellular | 1.11.1.21, 1.11.1.7 | katG | -
MNXR15083_i: Donor:hydrogen-peroxide oxidoreductase | coniferol ⇌ guaiacyl lignin | intracellular | 1.11.1.21, 1.11.1.7 | katG | -
MNXR35951_i: Donor:hydrogen-peroxide oxidoreductase | sinapyl alcohol ⇌ syringal lignin | intracellular | 1.11.1.21, 1.11.1.7 | katG | -
MNXR942_i: beta-D-Glucosyl-2-coumarinate glucohydrolase | H2O + cis-beta-D-glucosyl-2-hydroxycinnamate ⇌ cis-2-coumarate + D-glucopyranose | intracellular | 3.2.1.21 | ATU_RS21030 | -

Genes: katG, ATU_RS21030